Glutamate metabolism in Enterococcus faecalis ATCC 29212
Subsystem of Enterococcus faecalis ATCC 29212 (maitevs/proyecto_redes), a genome-scale metabolic model of Enterococcus faecalis ATCC 29212. It holds 6 reactions and 14 genes.
The model file names no subsystems; reactions are grouped by the subsystem or pathway that their identifiers have in BiGG, VMH, KEGG or MetaCyc, so a group may be only a fragment of its pathway.

1. D-Glutamate hydro-lyase (cyclizing) (GLUHL)
   D-Glutamate <=> 5-Oxo-D-proline + H2O  (cytosol)
   Genes: BQ6123_RS02250 or WP_010713402.1

2. L-Glutamate:NADP+ oxidoreductase (transaminating) (GLUOX)
   2 L-glutamate + NADP+ <=> 2-Oxoglutarate + L-glutamine + H+ + NADPH  (cytosol)
   Genes: unknown gene and (BQ6123_RS08810 or BQ6123_RS08915)

3. Glutamate dehydrogenase (NADP) (GLUDy), EC 1.4.1.13, 1.4.1.3, 1.4.1.4
   L-glutamate + H2O + NADP+ <=> 2-Oxoglutarate + H+ + NADPH + Ammonium  (cytosol)
   Genes: 1201292.3.2593_8.peg

4. Glutamate synthase (NADH2) (GLUSx), EC 1.4.1.14
   2-Oxoglutarate + L-glutamine + H+ + NADH => 2 L-glutamate + NAD+  (cytosol)
   Genes: 1201292.3.3311_2.peg or 1201292.3.3312_2.peg or 1201292.3.3313_2.peg or 1201292.3.3339_2.peg or 1201292.3.3340_2.peg or 1201292.3.3341_2.peg

5. Glutamine Synthetase (GLNS), EC 6.3.1.2
   ATP-energy + L-glutamate + Ammonium => ADP + L-glutamine + H+ + phosphate  (cytosol)
   Genes: 1201292.3.879_18.peg

6. ATP:L-glutamate 1-phosphotransferase (G1PT)
   ATP-energy + L-glutamate <=> ADP + L-Glutamyl 1-phosphate  (cytosol)
   Genes: WP_002357094.1 or BQ6123_RS04000